2014_06_23_model (marichards/methanococcus): Valine, leucine and isoleucine biosynthesis
Organism: an organism or community that the file does not name
14 reactions and 12 genes.
The model file names no subsystems; reactions are grouped by the subsystem or pathway that their identifiers have in BiGG, VMH, KEGG or MetaCyc, so a group may be only a fragment of its pathway.

1. 3-Carboxy-3-hydroxy-4-methylpentanoate 3-methyl-2-oxobutanoate-lyase (rxn00902_c0), EC 2.3.3.13, 4.1.3.12
   Acetyl-CoA + H2O + 3-Methyl-2-oxobutanoate → H + CoA + 2-Isopropylmalate  (cytosol)
   Genes: mmp1063

2. 2-Isopropylmalate hydro-lyase (rxn02789_c0), EC 4.2.1.33
   2-Isopropylmalate ⇌ H2O + 2-Isopropylmaleate  (cytosol)
   Genes: mmp136 or mmp1149

3. 3-Isopropylmalate hydro-lyase (rxn02811_c0), EC 4.2.1.33
   3-Isopropylmalate ⇌ H2O + 2-Isopropylmaleate  (cytosol)
   Genes: mmp01149 and mmp0136

4. (R)-2,3-Dihydroxy-3-methylpentanoate hydro-lyase (rxn03437_c0), EC 4.2.1.9
   2_3-Dihydroxy-3-methylvalerate → H2O + 3MOP  (cytosol)
   Genes: mmp0318

5. 3-Isopropylmalate:NAD+ oxidoreductase (rxn03062_c0), EC 1.1.1.85
   NAD + 3-Isopropylmalate ⇌ H + NADH + 2-isopropyl-3-oxosuccinate  (cytosol)
   Genes: mmp0539

6. 2-Oxo-4-methyl-3-carboxypentanoate decarboxylation (rxn01208_c0)
   H + 2-isopropyl-3-oxosuccinate → CO2 + 4MOP  (cytosol)

7. (R)-2,3-Dihydroxy-3-methylpentanoate:NADP+ oxidoreductase (rxn03435_c0), EC 1.1.1.86
   NADP + 2_3-Dihydroxy-3-methylvalerate ⇌ H + NADPH + R-3-Hydroxy-3-methyl-2-oxopentanoate  (cytosol)
   Genes: mmp0654

8. (S)-2-Aceto-2-hydroxybutanoate:NADP+ oxidoreductase (isomerizing) (rxn03436_c0), EC 1.1.1.86, 5.4.99.3
   2-Aceto-2-hydroxybutanoate ⇌ R-3-Hydroxy-3-methyl-2-oxopentanoate  (cytosol)
   Genes: mmp0654

9. (R)-2,3-Dihydroxy-3-methylbutanoate:NADP+ oxidoreductase (rxn03068_c0), EC 1.1.1.86
   NADP + 2_3-Dihydroxy-isovalerate ⇌ H + NADPH + 2-Oxo-3-hydroxyisovalerate  (cytosol)
   Genes: mmp0654

10. Citramalate_synthase (rxn05109_c0), EC 2.3.1.182
   Acetyl-CoA + H2O + Pyruvate → H + CoA + Citramalate  (cytosol)
   Genes: mmp1018

11. (R)-2-Methylmalate hydro-lyase (rxn02749_c0), EC 4.2.1.35
   Citramalate ⇌ H2O + Citraconate  (cytosol)
   Genes: mmp1149

12. Isopropylmalate_isomerase (rxn02751_c0)
   H2O + Citraconate ⇌ D-erythro-3-methylmalate  (cytosol)
   Genes: mmp1480

13. Methylmalate_dehydrogenase (rxn00735_c0), EC 1.1.1.85
   NAD + D-erythro-3-methylmalate ⇌ CO2 + NADH + 2-Oxobutyrate  (cytosol)
   Genes: mmp0539

14. 2-aceto-2-hydroxybutanoate synthase (rxn08043_c0), EC 2.2.1.6
   H + Pyruvate + 2-Oxobutyrate → CO2 + 2-Aceto-2-hydroxybutanoate  (cytosol)
   Genes: mmp0650 or mmp0651

Genes: mmp1063, mmp0318, mmp0539, mmp0654, mmp136, mmp1149, mmp01149, mmp0136, mmp1018, mmp1480, mmp0650, mmp0651